iGC535_input (zoey-rw/soil_microbe_GEMs): Citric Acid Cycle
Organism: an organism or community that the file does not name
9 reactions and 16 genes.
The model file names no subsystems; reactions are grouped by the subsystem or pathway that their identifiers have in BiGG, VMH, KEGG or MetaCyc, so a group may be only a fragment of its pathway.

1. Fumarase (FUM), EC 4.2.1.2
   Fumarate + H2O <=> L-Malate  (cytosol)
   Genes: ALW85_RS11935

2. Malate dehydrogenase (MDH), EC 1.1.1.299, 1.1.1.37
   L-Malate + NAD+ <=> H+ + NADH + Oxaloacetate  (cytosol)
   Genes: ALW85_RS04035

3. Citrate synthase (CS), EC 2.3.3.1, 2.3.3.16, 2.3.3.3
   Acetyl-CoA + H2O + Oxaloacetate => Citrate + CoA + H+  (cytosol)
   Genes: ALW85_RS12370

4. Aconitate hydratase (ACONT), EC 4.2.1.3
   Citrate <=> Isocitrate  (cytosol)
   Genes: ALW85_RS05225

5. Isocitrate dehydrogenase (NADP) (ICDHyr), EC 1.1.1.42
   Isocitrate + NADP+ <=> 2-Oxoglutarate + CO2 + NADPH  (cytosol)
   Genes: ALW85_RS09005

6. 2-Oxogluterate dehydrogenase (AKGDH), EC 1.2.1.52, 1.2.4.2, 1.8.1.4
   2-Oxoglutarate + CoA + NAD+ => CO2 + NADH + Succinyl-CoA  (cytosol)
   Genes: ALW85_RS12380 or ALW85_RS04040 or ALW85_RS11260 or ALW85_RS12095 or (ALW85_RS12375 and ALW85_RS12380)

7. Succinyl-CoA synthetase (ADP-forming) (SUCOAS), EC 6.2.1.5
   ATP + CoA + Succinate <=> ADP + Phosphate + Succinyl-CoA  (cytosol)
   Genes: ALW85_RS00270 and ALW85_RS00275

8. Citrate lyase (CITL), EC 4.1.3.6
   Citrate => Acetate + Oxaloacetate  (cytosol)
   Genes: ALW85_RS09430

9. Fumarate reductase (FRD2)
   Fumarate + Menaquinol 8 => Menaquinone 8 + Succinate  (cytosol)
   Genes: ALW85_RS05450 and ALW85_RS05455 and ALW85_RS12360

Genes: ALW85_RS05225, ALW85_RS09430, ALW85_RS12370, ALW85_RS11935, ALW85_RS04035, ALW85_RS12380, ALW85_RS04040, ALW85_RS11260, ALW85_RS12095, ALW85_RS12375, ALW85_RS09005, ALW85_RS00270, ALW85_RS00275, ALW85_RS05450, ALW85_RS05455, ALW85_RS12360